One subsystem of KBase model GCF_000011225.1, a genome-scale metabolic model of Malacoplasma penetrans HF-2: 9 reactions and 1 gene.
The model file names no subsystems; reactions are grouped by the subsystem or pathway that their identifiers have in BiGG, VMH, KEGG or MetaCyc, so a group may be only a fragment of its pathway.

1. D-ribulose 5-phosphate formate-lyase (L-3,4-dihydroxybutan-2-one 4-phosphate-forming), EC 4.1.99.12
   D-Ribulose5-phosphate -> Formate + H+ + 3-4-dihydroxy-2-butanone4-phosphate  (cytosol)

2. 5-amino-6-(D-ribitylamino)uracil butanedionetransferase, EC 2.5.1.78
   4--1-D-Ribitylamino-5-aminouracil + 3-4-dihydroxy-2-butanone4-phosphate -> 2 H2O + Phosphate + H+ + 6-7-Dimethyl-8--1-D-ribityllumazine  (cytosol)

3. 6,7-Dimethyl-8-(1-D-ribityl)lumazine:6,7-dimethyl-8-(1-D-ribityl)lumazine 2,3-butanediyltransferase, EC 2.5.1.9
   H+ + 2 6-7-Dimethyl-8--1-D-ribityllumazine -> Riboflavin + 4--1-D-Ribitylamino-5-aminouracil  (cytosol)

4. ATP:riboflavin 5'-phosphotransferase, EC 2.7.1.26
   ATP + Riboflavin <-> ADP + FMN + H+  (cytosol)
   Genes: MYPE_RS04785

5. ATP:FMN adenylyltransferase, EC 2.7.7.2
   ATP + FMN -> PPi + FAD  (cytosol)
   Genes: MYPE_RS04785

6. GTP 7,8-8,9-dihydrolase (diphosphate-forming), EC 3.5.4.25
   3 H2O + GTP -> PPi + Formate + 3 H+ + 2,5-Diamino-6-(5'-phosphoribosylamino)-4-pyrimidineone  (cytosol)

7. 2,5-Diamino-6-hydroxy-4-(5-phosphoribosylamino)-pyrimidine 2-aminohydrolase, EC 3.5.4.26
   H2O + H+ + 2,5-Diamino-6-(5'-phosphoribosylamino)-4-pyrimidineone -> NH3 + 5-Amino-6--5-phosphoribosylaminouracil  (cytosol)

8. 5-amino-6-(5-phosphoribitylamino)uracil:NADP+ 1'-oxidoreductase, EC 1.1.1.193
   NADPH + H+ + 5-Amino-6--5-phosphoribosylaminouracil -> NADP + 5-Amino-6--5-phosphoribitylaminouracil  (cytosol)

9. pyrimidine phosphatase, EC 3.1.3.-, 3.1.3.104
   H2O + 5-Amino-6--5-phosphoribitylaminouracil -> Phosphate + 4--1-D-Ribitylamino-5-aminouracil  (cytosol)

Subsystem: Riboflavin metabolism